One subsystem of AGORA2 Streptococcus parauberis NCFD 2020, a genome-scale metabolic model of Streptococcus parauberis NCFD 2020, version 2.01: 21 reactions and 24 genes.

1. acetate kinase, EC 2.7.2.1
   Acetate + ATP ⇌ Acetyl phosphate + ADP  (cytosol)
   Genes: SPB_RS09065 or SPB_RS09065 [WP_003102855.1]

2. phosphotransacetylase, EC 2.3.1.8
   Acetyl-CoA + hydrogenphosphate ⇌ Acetyl phosphate + Coenzyme A  (cytosol)
   Genes: pta [WP_003104541.1] or pta [SPB_RS02390]

3. (R)-Acetoin racemase
   (R)-Acetoin ⇌ (S)-Acetoin  (cytosol)
   Genes: rpe [WP_003104870.1] or rpe [SPB_RS06845]

4. alcohol dehydrogenase (glycerol), EC 1.1.1.1
   D-Glyceraldehyde + proton + Nicotinamide adenine dinucleotide - reduced ⇌ Glycerol + Nicotinamide adenine dinucleotide  (cytosol)
   Genes: SPB_RS09190 or adhE [SPB_RS09640] or SPB_RS03820

5. S lactate acetaldehyde lyase formate forming
   L-lactate → Acetaldehyde + Formate  (cytosol)
   Genes: deoC [SPB_RS02995]

6. acetaldehyde dehydrogenase (acetylating), EC 1.2.1.10
   Acetaldehyde + Coenzyme A + Nicotinamide adenine dinucleotide ⇌ Acetyl-CoA + proton + Nicotinamide adenine dinucleotide - reduced  (cytosol)
   Genes: adhE [SPB_RS09640]

7. Acetyl-CoA:carbon-dioxide ligase (ADP-forming), EC 6.4.1.2
   Acetyl-CoA + Carboxybiotin-carboxyl-carrier protein → Holocarboxylase (biotin covalent bound to Lys residue of apoC) + Malonyl-CoA  (cytosol)
   Genes: accD [SPB_RS05930] and SPB_RS05925

8. L-Lactate dehydrogenase, irreversible
   2 Ferricytochrome c + L-lactate → 2 Ferrocytochrome C + 2 proton + Pyruvate  (cytosol)
   Genes: SPB_RS02515 [WP_003104251.1] or SPB_RS02515

9. 2-aceto-2-hydroxybutanoate synthase, EC 2.2.1.6
   2-Oxobutanoate + proton + Pyruvate → (S)-2-Aceto-2-hydroxybutanoate + Carbon dioxide  (cytosol)
   Genes: alsS [WP_003103163.1]

10. D-Lactate Dehydrogenase, EC 1.1.1.28
   D-lactate + Nicotinamide adenine dinucleotide ⇌ proton + Nicotinamide adenine dinucleotide - reduced + Pyruvate  (cytosol)
   Genes: SPB_RS02825 or SPB_RS02825

11. pyruvate formate lyase, EC 2.3.1.54
   Coenzyme A + Pyruvate → Acetyl-CoA + Formate  (cytosol)
   Genes: (pflB [SPB_RS06325] or SPB_RS08925) or (pflA [SPB_RS07395] or SPB_RS08945)

12. L-Lactate dehydrogenase (ubiquinone), EC 1.1.2.3
   L-lactate + Ubiquinone-8 → Pyruvate + Ubiquinol-8  (cytosol)
   Genes: SPB_RS02515 or SPB_RS02515 [WP_003104251.1]

13. L-Lactate dehydrogenase (menaquinone), EC 1.1.2.3
   L-lactate + Menaquinone 8 → Menaquinol 8 + Pyruvate  (cytosol)
   Genes: SPB_RS02515 [WP_003104251.1] or SPB_RS02515

14. Malic Enzyme (NADP), EC 1.1.1.40
   L-malate + Nicotinamide adenine dinucleotide phosphate → Carbon dioxide + Nicotinamide adenine dinucleotide phosphate - reduced + Pyruvate  (cytosol)
   Genes: SPB_RS02260

15. phosphoenolpyruvate carboxylase, reversible, EC 4.1.1.31
   proton + Oxaloacetate + hydrogenphosphate ⇌ Carbon dioxide + Water + Phosphoenolpyruvate  (cytosol)
   Genes: ppc [WP_003104241.1] or ppc [SPB_RS00735]

16. Dihydroxyacetone phosphotransferase, EC 2.7.1.121
   glycerone + Phosphoenolpyruvate → Dihydroxyacetone phosphate + Pyruvate  (cytosol)
   Genes: dhaM [SPB_RS00415] or dhaM [SPB_RS00415] or dhaL [SPB_RS00410] or dhaK [SPB_RS00405]

17. Pyrophosphate:acetate phosphotransferase
   Acetate + Diphosphate → Acetyl phosphate + hydrogenphosphate  (cytosol)
   Genes: arcC [SPB_RS04965] or arcC [WP_003103897.1]

18. D-Lactate dehydrogenase irreversible, EC 1.1.2.4, 1.1.2.5
   2 Ferricytochrome c + D-lactate → 2 Ferrocytochrome C + 2 proton + Pyruvate  (cytosol)
   Genes: SPB_RS02825

19. Hydroxyacylglutathione Hydrolase, EC 3.1.2.6
   Water + (R)-S-lactoylglutathionate(1-) → Reduced glutathione + proton + D-lactate  (cytosol)
   Genes: SPB_RS00835

20. Lactoylglutathione Lyase, EC 4.4.1.5
   Reduced glutathione + methylglyoxal → (R)-S-lactoylglutathionate(1-)  (cytosol)
   Genes: gloA [WP_003102359.1] or gloA [SPB_RS00305]

21. D-lactate dehydrogenase, EC 1.1.2.4
   D-lactate + Ubiquinone-8 → Pyruvate + Ubiquinol-8  (cytosol)
   Genes: SPB_RS02825

Genes: adhE, accD, SPB_RS05925, alsS, SPB_RS09065, rpe, SPB_RS09190, SPB_RS03820, dhaM, dhaL, dhaK, SPB_RS02825, SPB_RS00835, deoC, gloA, SPB_RS02515, SPB_RS02260, pflB, SPB_RS08925, pflA, SPB_RS08945, ppc, arcC, pta

Subsystem: Pyruvate metabolism